SRR9274569.asm1 (Gibbons-Lab/2021_microbiome_course_data): Glyoxylate Metabolism
Organism: an organism or community that the file does not name
3 reactions and 2 genes.
The model file names no subsystems; reactions are grouped by the subsystem or pathway that their identifiers have in BiGG, VMH, KEGG or MetaCyc, so a group may be only a fragment of its pathway.

1. Glycerate kinase, EC 2.7.1.31
   ATP + (R)-Glycerate => 3-Phospho-D-glycerate + ADP + H+  (cytosol)
   Genes: k141_19_6
   Rhea 23516, 23517; KEGG R01514; MetaNetX MNXR100328

2. Glycolate dehydrogenase (NAD), EC 1.1.1.26, 1.1.1.29, 1.1.1.79
   Glyoxylate + H+ + NADH => Glycolate + NAD+  (cytosol)
   Genes: k141_35_79
   Rhea 18229, 18230; KEGG R00717; MetaNetX MNXR100331

3. Glycolate dehydrogenase (NADP), EC 1.1.1.79
   Glyoxylate + H+ + NADPH => Glycolate + NADP+  (cytosol)
   Genes: k141_35_79
   Rhea 10992, 10993; KEGG R00465; MetaNetX MNXR100332

Genes: k141_19_6, k141_35_79